Alanine, aspartate and glutamate metabolism in Streptomyces flaveus
Subsystem of 66370.0 (lanl/friendlyNets), a genome-scale metabolic model of Streptomyces flaveus. It holds 21 reactions and 44 genes.
The model file names no subsystems; reactions are grouped by the subsystem or pathway that their identifiers have in BiGG, VMH, KEGG or MetaCyc, so a group may be only a fragment of its pathway.

1. L-Aspartic acid:oxygen oxidoreductase (deaminating) (rxn00262_c0), EC 1.4.3.16, 1.4.3.2
   H2O + O2 + L-Aspartate -> NH3 + H2O2 + Oxaloacetate  (cytosol)
   Genes: GGL06602.1

2. L-Aspartate:2-oxoglutarate aminotransferase (rxn00260_c0), EC 2.6.1.1
   2-Oxoglutarate + L-Aspartate <-> L-Glutamate + Oxaloacetate  (cytosol)
   Genes: GGK80149.1 or GGK65092.1 or GGK58273.1 or GGK63698.1 or GGK67435.1 or GGK81573.1 or GGK94465.1 or GGK99636.1 or GGK81518.1 or GGK82921.1 or GGK65263.1

3. L-Alanine:2-oxoglutarate aminotransferase (rxn00191_c0), EC 2.6.1.2
   2-Oxoglutarate + L-Alanine <-> Pyruvate + L-Glutamate  (cytosol)
   Genes: GGK76349.1 or GGL07370.1

4. L-Alanine:NAD+ oxidoreductase (deaminating) (rxn00278_c0), EC 1.4.1.1
   H2O + NAD + L-Alanine <-> NADH + NH3 + Pyruvate + H+  (cytosol)
   Genes: GGL12908.1

5. L-glutamine:D-fructose-6-phosphate isomerase (deaminating) (rxn00555_c0), EC 2.6.1.16
   L-Glutamine + D-fructose-6-phosphate <-> L-Glutamate + D-Glucosamine phosphate  (cytosol)
   Genes: GGK47547.1

6. L-Glutamate:NAD+ oxidoreductase (deaminating) (rxn00182_c0), EC 1.4.1.2, 1.4.1.3, 1.4.1.4
   H2O + NAD + L-Glutamate <-> NADH + NH3 + 2-Oxoglutarate + H+  (cytosol)
   Genes: GGL11089.1

7. 4-Aminobutanoate:2-oxoglutarate aminotransferase (rxn01204_c0), EC 2.6.1.19
   2-Oxoglutarate + GABA <-> L-Glutamate + 4-Oxobutanoate  (cytosol)
   Genes: GGK49204.1

8. L-Glutamate:ammonia ligase (ADP-forming) (rxn00187_c0), EC 6.3.1.2
   ATP + NH3 + L-Glutamate -> ADP + Phosphate + L-Glutamine + H+  (cytosol)
   Genes: GGK59133.1 or GGL01595.1 or GGK56115.1 or GGK56207.1 or GGK55722.1 or GGK72182.1

9. L-aspartate:L-glutamine amido-ligase (AMP-forming) (rxn00416_c0), EC 6.3.5.4
   L-Glutamine + H2O + ATP + L-Aspartate -> L-Asparagine + PPi + AMP + L-Glutamate + 2 H+  (cytosol)
   Genes: GGL05066.1

10. L-Glutamate:NADP+ oxidoreductase (deaminating) (rxn00184_c0), EC 1.4.1.3, 1.4.1.4
   H2O + NADP + L-Glutamate <-> NADPH + NH3 + 2-Oxoglutarate + H+  (cytosol)
   Genes: GGK57715.1 or GGK58285.1 or GGK57707.1 or GGK59146.1

11. L-Glutamate:NADP+ oxidoreductase (transaminating) (rxn00085_c0), EC 1.4.1.13
   NADP + 2 L-Glutamate <-> NADPH + 2-Oxoglutarate + L-Glutamine + H+  (cytosol)
   Genes: (GGK57715.1 or GGK58285.1) and (GGK57707.1 or GGK59146.1)

12. L-Glutamine amidohydrolase (rxn00189_c0), EC 3.5.1.2, 3.5.1.38, 6.3.5.4
   H2O + L-Glutamine -> NH3 + L-Glutamate  (cytosol)
   Genes: GGK71715.1 or GGK99037.1 or GGK99034.1 or GGK55693.1

13. L-glutamate 1-carboxy-lyase (4-aminobutanoate-forming) (rxn00194_c0), EC 4.1.1.15
   L-Glutamate + H+ -> CO2 + GABA  (cytosol)
   Genes: GGL06341.1

14. (S)-1-pyrroline-5-carboxylate:NADP+ oxidoreductase (rxn00504_c0), EC 1.5.1.12
   2 H2O + NADP + 1-Pyrroline-5-carboxylate <-> NADPH + L-Glutamate + H+  (cytosol)
   Genes: GGK50220.1

15. Succinate-semialdehyde:NADP+ oxidoreductase (rxn00509_c0), EC 1.2.1.16, 1.2.1.79
   4-Oxobutanoate + H2O + NADP -> Succinate + NADPH + 2 H+  (cytosol)
   Genes: GGL14984.1 or GGL17588.1

16. Succinate-semialdehyde:NAD+ oxidoreductase (rxn00508_c0), EC 1.2.1.16, 1.2.1.24
   H2O + NAD + 4-Oxobutanoate -> NADH + Succinate + 2 H+  (cytosol)
   Genes: GGK83439.1

17. aspartate racemase (rxn00348_c0), EC 5.1.1.13
   L-Aspartate <-> D-Aspartate  (cytosol)
   Genes: GGL04386.1

18. Carbon-dioxide:ammonia ligase (ADP-forming,carbamate-phosphorylating) (rxn00113_c0), EC 6.3.4.16, 6.3.4.16-
   H2O + 2 ATP + CO2 + NH3 -> Carbamoylphosphate + 2 ADP + Phosphate + 3 H+  (cytosol)
   Genes: GGL12943.1

19. L-Citrulline:L-aspartate ligase (AMP-forming) (rxn01434_c0), EC 6.3.4.5
   ATP + L-Aspartate + Citrulline -> PPi + AMP + 2 H+ + L-Argininosuccinate  (cytosol)
   Genes: GGK81403.1

20. 2-(Nomega-L-arginino)succinate arginine-lyase (fumarate-forming) (rxn00802_c0), EC 4.3.2.1
   L-Argininosuccinate <-> L-Arginine + Fumarate  (cytosol)
   Genes: GGK81394.1

21. L-Aspartate ammonia-lyase (rxn00347_c0), EC 3.5.1.38, 4.3.1.1
   L-Aspartate <-> NH3 + Fumarate  (cytosol)
   Genes: GGL04378.1 or GGK71712.1